Pathway: Fatty acid metabolism - Intrasporangium calvum
KEGG pathway ica01212
Organism: Intrasporangium calvum (Prokaryotes > Bacteria > Actinomycetota > Intrasporangium)
The steps and any description are KEGG's general ones. This genome's genes are matched to them by orthology.
Only part of this genome's gene assignments is listed here.
Class: Pathway map

beta-Oxidation (module M00087, partly present):
1) Palmitoyl-CoA => trans-Hexadec-2-enoyl-CoA. Palmitoyl-CoA + FAD <=> trans-Hexadec-2-enoyl-CoA + FADH2 (R01279, EC 1.3.8.7). Catalysed by acyl-CoA dehydrogenase: Intca_0258, Intca_2385, Intca_3142, Intca_3200, Intca_3209.
2) trans-Hexadec-2-enoyl-CoA <=> (S)-3-Hydroxyhexadecanoyl-CoA. (S)-3-Hydroxyhexadecanoyl-CoA <=> trans-Hexadec-2-enoyl-CoA + H2O (R04738, EC 4.2.1.17). Catalysed by enoyl-CoA hydratase: Intca_0259, Intca_2395.
3) (S)-3-Hydroxyhexadecanoyl-CoA <=> 3-Oxopalmitoyl-CoA. Reaction R04737.
4) 3-Oxopalmitoyl-CoA <=> Tetradecanoyl-CoA + Acetyl-CoA. Tetradecanoyl-CoA + Acetyl-CoA <=> CoA + 3-Oxopalmitoyl-CoA (R03991, EC 2.3.1.16). Catalysed by acetyl-CoA acyltransferase: Intca_1913.
5) Tetradecanoyl-CoA => trans-Tetradec-2-enoyl-CoA. Tetradecanoyl-CoA + FAD <=> trans-Tetradec-2-enoyl-CoA + FADH2 (R03990, EC 1.3.8.7). Catalysed by acyl-CoA dehydrogenase: Intca_0258, Intca_2385, Intca_3142, Intca_3200, Intca_3209.
6) trans-Tetradec-2-enoyl-CoA <=> (S)-3-Hydroxytetradecanoyl-CoA. (S)-3-Hydroxytetradecanoyl-CoA <=> trans-Tetradec-2-enoyl-CoA + H2O (R04740, EC 4.2.1.17). Catalysed by enoyl-CoA hydratase: Intca_0259, Intca_2395.
7) (S)-3-Hydroxytetradecanoyl-CoA <=> 3-Oxotetradecanoyl-CoA. Reaction R04739.
8) 3-Oxotetradecanoyl-CoA <=> Lauroyl-CoA + Acetyl-CoA. Lauroyl-CoA + Acetyl-CoA <=> CoA + 3-Oxotetradecanoyl-CoA (R03858, EC 2.3.1.16). Catalysed by acetyl-CoA acyltransferase: Intca_1913.
9) Lauroyl-CoA => 2-trans-Dodecenoyl-CoA. Lauroyl-CoA + FAD <=> 2-trans-Dodecenoyl-CoA + FADH2 (R03857, EC 1.3.8.7). Catalysed by acyl-CoA dehydrogenase: Intca_0258, Intca_2385, Intca_3142, Intca_3200, Intca_3209.
10) 2-trans-Dodecenoyl-CoA <=> (S)-3-Hydroxydodecanoyl-CoA. (S)-3-Hydroxydodecanoyl-CoA <=> 2-trans-Dodecenoyl-CoA + H2O (R04170, EC 4.2.1.17). Catalysed by enoyl-CoA hydratase: Intca_0259, Intca_2395.
11) (S)-3-Hydroxydodecanoyl-CoA <=> 3-Oxododecanoyl-CoA. Reaction R04741.
12) 3-Oxododecanoyl-CoA <=> Decanoyl-CoA + Acetyl-CoA. Decanoyl-CoA + Acetyl-CoA <=> CoA + 3-Oxododecanoyl-CoA (R04742, EC 2.3.1.16). Catalysed by acetyl-CoA acyltransferase: Intca_1913.
13) Decanoyl-CoA => trans-Dec-2-enoyl-CoA. Decanoyl-CoA + FAD <=> trans-Dec-2-enoyl-CoA + FADH2 (R04754, EC 1.3.8.7). Catalysed by acyl-CoA dehydrogenase: Intca_0258, Intca_2385, Intca_3142, Intca_3200, Intca_3209.
14) trans-Dec-2-enoyl-CoA <=> (S)-Hydroxydecanoyl-CoA. (S)-Hydroxydecanoyl-CoA <=> trans-Dec-2-enoyl-CoA + H2O (R04744, EC 4.2.1.17). Catalysed by enoyl-CoA hydratase: Intca_0259, Intca_2395.
15) (S)-Hydroxydecanoyl-CoA <=> 3-Oxodecanoyl-CoA. Reaction R04743.
16) 3-Oxodecanoyl-CoA <=> Octanoyl-CoA + Acetyl-CoA. Octanoyl-CoA + Acetyl-CoA <=> CoA + 3-Oxodecanoyl-CoA (R03778, EC 2.3.1.16). Catalysed by acetyl-CoA acyltransferase: Intca_1913.
17) Octanoyl-CoA => trans-Oct-2-enoyl-CoA. Octanoyl-CoA + FAD <=> trans-Oct-2-enoyl-CoA + FADH2 (R03777, EC 1.3.8.7). Catalysed by acyl-CoA dehydrogenase: Intca_0258, Intca_2385, Intca_3142, Intca_3200, Intca_3209.
18) trans-Oct-2-enoyl-CoA <=> (S)-3-Hydroxyoctanoyl-CoA. (S)-3-Hydroxyoctanoyl-CoA <=> trans-Oct-2-enoyl-CoA + H2O (R04746, EC 4.2.1.17). Catalysed by enoyl-CoA hydratase: Intca_0259, Intca_2395.
19) (S)-3-Hydroxyoctanoyl-CoA <=> 3-Oxooctanoyl-CoA. Reaction R04745.
20) 3-Oxooctanoyl-CoA <=> Hexanoyl-CoA + Acetyl-CoA. Hexanoyl-CoA + Acetyl-CoA <=> CoA + 3-Oxooctanoyl-CoA (R04747, EC 2.3.1.16). Catalysed by acetyl-CoA acyltransferase: Intca_1913.
21) Hexanoyl-CoA => trans-Hex-2-enoyl-CoA. Hexanoyl-CoA + FAD <=> trans-Hex-2-enoyl-CoA + FADH2 (R04751, EC 1.3.8.7). Catalysed by acyl-CoA dehydrogenase: Intca_0258, Intca_2385, Intca_3142, Intca_3200, Intca_3209.
22) trans-Hex-2-enoyl-CoA <=> (S)-Hydroxyhexanoyl-CoA. (S)-Hydroxyhexanoyl-CoA <=> trans-Hex-2-enoyl-CoA + H2O (R04749, EC 4.2.1.17). Catalysed by enoyl-CoA hydratase: Intca_0259, Intca_2395.
23) (S)-Hydroxyhexanoyl-CoA <=> 3-Oxohexanoyl-CoA. Reaction R04748.
24) 3-Oxohexanoyl-CoA <=> Butanoyl-CoA + Acetyl-CoA. Acetyl-CoA + Butanoyl-CoA <=> CoA + 3-Oxohexanoyl-CoA (R01177, EC 2.3.1.16, 2.3.1.9). Catalysed by acetyl-CoA C-acetyltransferase: Intca_0938, Intca_1413, Intca_1890, Intca_2410; acetyl-CoA acyltransferase: Intca_1913.
25) Butanoyl-CoA <=> Crotonoyl-CoA. Butanoyl-CoA + FAD <=> FADH2 + Crotonoyl-CoA (R01175, EC 1.3.8.7). Catalysed by acyl-CoA dehydrogenase: Intca_0258, Intca_2385, Intca_3142, Intca_3200, Intca_3209.
26) Crotonoyl-CoA <=> (S)-3-Hydroxybutanoyl-CoA. (S)-3-Hydroxybutanoyl-CoA <=> Crotonoyl-CoA + H2O (R03026, EC 4.2.1.17). Catalysed by enoyl-CoA hydratase: Intca_0259, Intca_2395.
27) (S)-3-Hydroxybutanoyl-CoA <=> Acetoacetyl-CoA. Reaction R01975.
28) Acetoacetyl-CoA <=> Acetyl-CoA. 2 Acetyl-CoA <=> CoA + Acetoacetyl-CoA (R00238, EC 2.3.1.16, 2.3.1.9). Catalysed by acetyl-CoA C-acetyltransferase: Intca_0938, Intca_1413, Intca_1890, Intca_2410; acetyl-CoA acyltransferase: Intca_1913.

Fatty acid biosynthesis, initiation (module M00082, partly present):
1) Acetyl-CoA => Malonyl-CoA. ATP + Acetyl-CoA + HCO3- <=> ADP + Orthophosphate + Malonyl-CoA (R00742, EC 6.4.1.2). Catalysed by acetyl-CoA/propionyl-CoA/long-chain acyl-CoA carboxylase, biotin carboxylase, biotin carboxyl carrier protein: biotin (Intca_1228).
2) Malonyl-CoA => Malonyl-[acyl-carrier protein]. Malonyl-CoA + Acyl-carrier protein <=> CoA + Malonyl-[acyl-carrier protein] (R01626, EC 2.3.1.39). Catalysed by [acyl-carrier-protein] S-malonyltransferase: Intca_2062.
3) From the substrate of step 1: Acetyl-CoA => Acetyl-[acyl-carrier protein]. Reaction R01624.
4) Acetyl-[acyl-carrier protein] + Malonyl-[acyl-carrier protein] => Acetoacetyl-[acp]. Acetyl-[acyl-carrier protein] + Malonyl-[acyl-carrier protein] <=> Acetoacetyl-[acp] + CO2 + Acyl-carrier protein (R04355, EC 2.3.1.179). Catalysed by 3-oxoacyl-[acyl-carrier-protein] synthase II: Intca_2065.
* Alternative to steps 3-4: Acetyl-CoA + Malonyl-[acyl-carrier protein] => Acetoacetyl-[acp]. Acetyl-CoA + Malonyl-[acyl-carrier protein] <=> Acetoacetyl-[acp] + CoA + CO2 (R10707, EC 2.3.1.180). Catalysed by 3-oxoacyl-[acyl-carrier-protein] synthase III: Intca_2063.

Further reactions:
* Acetoacetyl-[acp] => (3R)-3-Hydroxybutanoyl-[acyl-carrier protein]. (3R)-3-Hydroxybutanoyl-[acyl-carrier protein] + NADP+ <=> Acetoacetyl-[acp] + NADPH + H+ (R04533, EC 1.1.1.100). Catalysed by 3-oxoacyl-[acyl-carrier protein] reductase: Intca_1722, Intca_1889, Intca_2264, Intca_3212.
* Butyryl-[acp] + Malonyl-[acyl-carrier protein] => 3-Oxohexanoyl-[acp]. Butyryl-[acp] + Malonyl-[acyl-carrier protein] <=> 3-Oxohexanoyl-[acp] + CO2 + Acyl-carrier protein (R04952, EC 2.3.1.179). Catalysed by 3-oxoacyl-[acyl-carrier-protein] synthase II: Intca_2065.
* 3-Oxohexanoyl-[acp] => (3R)-3-Hydroxyhexanoyl-[acyl-carrier protein]. (3R)-3-Hydroxyhexanoyl-[acyl-carrier protein] + NADP+ <=> 3-Oxohexanoyl-[acp] + NADPH + H+ (R04953, EC 1.1.1.100). Catalysed by 3-oxoacyl-[acyl-carrier protein] reductase: Intca_1722, Intca_1889, Intca_2264, Intca_3212.
* Hexanoyl-[acp] + Malonyl-[acyl-carrier protein] => 3-Oxooctanoyl-[acp]. Hexanoyl-[acp] + Malonyl-[acyl-carrier protein] <=> 3-Oxooctanoyl-[acp] + CO2 + Acyl-carrier protein (R04957, EC 2.3.1.179). Catalysed by 3-oxoacyl-[acyl-carrier-protein] synthase II: Intca_2065.
* 3-Oxooctanoyl-[acp] => (3R)-3-Hydroxyoctanoyl-[acyl-carrier protein]. (3R)-3-Hydroxyoctanoyl-[acyl-carrier protein] + NADP+ <=> 3-Oxooctanoyl-[acp] + NADPH + H+ (R04536, EC 1.1.1.100). Catalysed by 3-oxoacyl-[acyl-carrier protein] reductase: Intca_1722, Intca_1889, Intca_2264, Intca_3212.
* Octanoyl-[acp] + Malonyl-[acyl-carrier protein] => 3-Oxodecanoyl-[acp]. Octanoyl-[acp] + Malonyl-[acyl-carrier protein] <=> 3-Oxodecanoyl-[acp] + CO2 + Acyl-carrier protein (R04960, EC 2.3.1.179). Catalysed by 3-oxoacyl-[acyl-carrier-protein] synthase II: Intca_2065.
* 3-Oxodecanoyl-[acp] => (3R)-3-Hydroxydecanoyl-[acyl-carrier protein]. (3R)-3-Hydroxydecanoyl-[acyl-carrier protein] + NADP+ <=> 3-Oxodecanoyl-[acp] + NADPH (R04534, EC 1.1.1.100). Catalysed by 3-oxoacyl-[acyl-carrier protein] reductase: Intca_1722, Intca_1889, Intca_2264, Intca_3212.
* Decanoyl-[acp] + Malonyl-[acyl-carrier protein] => 3-Oxododecanoyl-[acp]. Decanoyl-[acp] + Malonyl-[acyl-carrier protein] <=> 3-Oxododecanoyl-[acp] + CO2 + Acyl-carrier protein (R04963, EC 2.3.1.179). Catalysed by 3-oxoacyl-[acyl-carrier-protein] synthase II: Intca_2065.
* 3-Oxododecanoyl-[acp] => (3R)-3-Hydroxydodecanoyl-[acyl-carrier protein]. (3R)-3-Hydroxydodecanoyl-[acyl-carrier protein] + NADP+ <=> 3-Oxododecanoyl-[acp] + NADPH + H+ (R04964, EC 1.1.1.100). Catalysed by 3-oxoacyl-[acyl-carrier protein] reductase: Intca_1722, Intca_1889, Intca_2264, Intca_3212.
* Dodecanoyl-[acyl-carrier protein] + Malonyl-[acyl-carrier protein] => 3-Oxotetradecanoyl-[acp]. Dodecanoyl-[acyl-carrier protein] + Malonyl-[acyl-carrier protein] <=> 3-Oxotetradecanoyl-[acp] + CO2 + Acyl-carrier protein (R04726, EC 2.3.1.179). Catalysed by 3-oxoacyl-[acyl-carrier-protein] synthase II: Intca_2065.
* 3-Oxotetradecanoyl-[acp] => (3R)-3-Hydroxytetradecanoyl-[acyl-carrier protein]. (3R)-3-Hydroxytetradecanoyl-[acyl-carrier protein] + NADP+ <=> 3-Oxotetradecanoyl-[acp] + NADPH + H+ (R04566, EC 1.1.1.100). Catalysed by 3-oxoacyl-[acyl-carrier protein] reductase: Intca_1722, Intca_1889, Intca_2264, Intca_3212.
* Tetradecanoyl-[acp] + Malonyl-[acyl-carrier protein] => 3-Oxohexadecanoyl-[acp]. Tetradecanoyl-[acp] + Malonyl-[acyl-carrier protein] <=> 3-Oxohexadecanoyl-[acp] + CO2 + Acyl-carrier protein (R04968, EC 2.3.1.179). Catalysed by 3-oxoacyl-[acyl-carrier-protein] synthase II: Intca_2065.
* 3-Oxohexadecanoyl-[acp] => (3R)-3-Hydroxypalmitoyl-[acyl-carrier protein]. (3R)-3-Hydroxypalmitoyl-[acyl-carrier protein] + NADP+ <=> 3-Oxohexadecanoyl-[acp] + NADPH + H+ (R04543, EC 1.1.1.100). Catalysed by 3-oxoacyl-[acyl-carrier protein] reductase: Intca_1722, Intca_1889, Intca_2264, Intca_3212.
* Hexadecanoic acid => Palmitoyl-CoA. ATP + Hexadecanoic acid + CoA <=> AMP + Palmitoyl-CoA + Diphosphate (R01280, EC 6.2.1.3). Catalysed by long-chain-fatty-acid---CoA ligase: Intca_0363, Intca_1037, Intca_1412, Intca_1975, Intca_2220, Intca_3553.
* Hexadecanoyl-[acp] => 3-Oxostearoyl-[acp]. Hexadecanoyl-[acp] + Malonyl-[acyl-carrier protein] <=> 3-Oxostearoyl-[acp] + Acyl-carrier protein + CO2 (R07762, EC 2.3.1.179). Catalysed by 3-oxoacyl-[acyl-carrier-protein] synthase II: Intca_2065.
* 3-Oxostearoyl-[acp] => (3R)-3-Hydroxyoctadecanoyl-[acyl-carrier protein]. 3-Oxostearoyl-[acp] + NADPH + H+ <=> (3R)-3-Hydroxyoctadecanoyl-[acyl-carrier protein] + NADP+ (R07763, EC 1.1.1.100). Catalysed by 3-oxoacyl-[acyl-carrier protein] reductase: Intca_1722, Intca_1889, Intca_2264, Intca_3212.
* Links Stearoyl-CoA and Oleoyl-CoA. Stearoyl-CoA + NADPH + H+ + Oxygen <=> Oleoyl-CoA + NADP+ + 2 H2O (R12048, EC 1.14.19.-). Catalysed by NADPH-dependent stearoyl-CoA 9-desaturase: Intca_3066.

Modules complete in this genome:
* beta-Oxidation, acyl-CoA synthesis (M00086)
